blankName (QuantitativeBiology/ai-hackathon-humangem): Pool reactions (part 1 of 2)
Organism: Homo sapiens
48 reactions and 11 genes.

reaction | equation | compartment | EC | gene rule | PMID
1-acylglycerol acylhydrolase | 1-acylglycerol-VLDL pool + H2O -> glycerol + fatty acid-VLDL pool | cytosol | 3.1.1.23 | MGLL or ABHD12 or ABHD6 | -
MAR00011 | 0.5 fatty acid-chylomicron pool + 0.5 fatty acid-VLDL pool -> fatty acid-uptake pool | extracellular | - | - | -
MAR00012 | fatty acid-uptake pool -> 0.0001 (10Z)-heptadecenoic acid + 0.0001 (11Z,14Z)-eicosadienoic acid + 0.0001 (11Z,14Z,17Z)-eicosatrienoic acid + 0.0001 (13Z)-eicosenoic acid + 0.0001 (13Z)-octadecenoic acid + 0.0001 (13Z,16Z)-docosadienoic acid + 0.0001 (4Z,7Z,10Z,13Z,16Z)-DPA + 0.0001 (6Z,9Z)-octadecadienoic acid + 0.0001 (6Z,9Z,12Z,15Z,18Z)-TPA + 0.0001 (6Z,9Z,12Z,15Z,18Z,21Z)-THA + 0.0001 (7Z)-octadecenoic acid + 0.0001 (7Z)-tetradecenoic acid + 0.0001 (9E)-tetradecenoic acid + 0.0001 (9Z,12Z,15Z,18Z)-TTA + 0.0001 (9Z,12Z,15Z,18Z,21Z)-TPA + 0.0001 10,13,16,19-docosatetraenoic acid + 0.0001 10,13,16-docosatriynoic acid + 0.0001 12,15,18,21-tetracosatetraenoic acid + 0.0001 13,16,19-docosatrienoic acid + 0.0001 7-palmitoleic acid + 0.0001 8,11-eicosadienoic acid + 0.0001 9-eicosenoic acid + 0.0001 9-heptadecylenic acid + 0.0001 adrenic acid + 0.0082 arachidonate + 0.0001 behenic acid + 0.0001 cerotic acid + 0.0001 cis-cetoleic acid + 0.0001 cis-erucic acid + 0.0001 cis-gondoic acid + 0.0001 cis-vaccenic acid + 0.0041 DHA + 0.002 dihomo-gamma-linolenate + 0.0001 DPA + 0.0001 eicosanoate + 0.0001 elaidate + 0.001 EPA + 0.0001 gamma-linolenate + 0.0001 heneicosanoic acid + 0.0001 lauric acid + 0.0001 lignocerate + 0.1535 linoleate + 0.0092 linolenate + 0.0001 margaric acid + 0.0001 mead acid + 0.0338 myristic acid + 0.0001 nervonic acid + 0.0001 nonadecylic acid + 0.3837 oleate + 0.0001 omega-3-arachidonic acid + 0.3015 palmitate + 0.0522 palmitolate + 0.0001 pentadecylic acid + 0.0001 physeteric acid + 0.046 stearate + 0.0001 stearidonic acid + 0.0001 tricosanoic acid + 0.0001 tridecylic acid + 0.0001 ximenic acid | extracellular | - | - | -
MAR00013 | HDL -> 20 cholesterol + 160 cholesterol-ester pool + HDL remnant | extracellular | 3.1.1.34 | LPL | -
MAR00014 | LDL -> 680 cholesterol + 1515 cholesterol-ester pool + LDL remnant | extracellular | 3.1.1.34 | LPL | -
MAR00477 | 2 bile-PC pool + PC-LD pool + PE-LD pool -> phospholipids extracellular pool | extracellular | - | - | -
MAR00685 | fatty acid-LD-TG1 pool (liver tissue) -> 0.0001 (10Z)-heptadecenoic acid + 0.0001 (11Z,14Z)-eicosadienoic acid + 0.0001 (11Z,14Z,17Z)-eicosatrienoic acid + 0.0001 (13Z)-eicosenoic acid + 0.0001 (13Z)-octadecenoic acid + 0.0001 (13Z,16Z)-docosadienoic acid + 0.0001 (4Z,7Z,10Z,13Z,16Z)-DPA + 0.0001 (6Z,9Z)-octadecadienoic acid + 0.0001 (6Z,9Z,12Z,15Z,18Z)-TPA + 0.0001 (6Z,9Z,12Z,15Z,18Z,21Z)-THA + 0.0001 (7Z)-octadecenoic acid + 0.0001 (7Z)-tetradecenoic acid + 0.0001 (9E)-tetradecenoic acid + 0.0001 (9Z,12Z,15Z,18Z)-TTA + 0.0001 (9Z,12Z,15Z,18Z,21Z)-TPA + 0.0001 10,13,16,19-docosatetraenoic acid + 0.0001 10,13,16-docosatriynoic acid + 0.0001 12,15,18,21-tetracosatetraenoic acid + 0.0001 13,16,19-docosatrienoic acid + 0.0001 7-palmitoleic acid + 0.0001 8,11-eicosadienoic acid + 0.0001 9-eicosenoic acid + 0.0001 9-heptadecylenic acid + 0.0001 adrenic acid + 0.0024 arachidonate + 0.0001 behenic acid + 0.0001 cerotic acid + 0.0001 cis-cetoleic acid + 0.0001 cis-erucic acid + 0.0001 cis-gondoic acid + 0.0208 cis-vaccenic acid + 0.0005 DHA + 0.0013 dihomo-gamma-linolenate + 0.0017 DPA + 0.0001 eicosanoate + 0.0001 elaidate + 0.0013 EPA + 0.0048 gamma-linolenate + 0.0001 heneicosanoic acid + 0.0001 lauric acid + 0.0001 lignocerate + 0.0741 linoleate + 0.0037 linolenate + 0.0001 margaric acid + 0.0001 mead acid + 0.0096 myristic acid + 0.0001 nervonic acid + 0.0001 nonadecylic acid + 0.122 oleate + 0.0001 omega-3-arachidonic acid + 0.64 palmitate + 0.0286 palmitolate + 0.0001 pentadecylic acid + 0.0001 physeteric acid + 0.082 stearate + 0.0028 stearidonic acid + 0.0001 tricosanoic acid + 0.0001 tridecylic acid + 0.0001 ximenic acid | cytosol | - | - | 16137923
MAR00688 | fatty acid-LD-PC pool (liver tissue) <-> 0.0005 (10Z)-heptadecenoic acid + 0.0005 (11Z,14Z)-eicosadienoic acid + 0.0005 (11Z,14Z,17Z)-eicosatrienoic acid + 0.0005 (13Z)-eicosenoic acid + 0.0005 (13Z)-octadecenoic acid + 0.0005 (13Z,16Z)-docosadienoic acid + 0.0039 (4Z,7Z,10Z,13Z,16Z)-DPA + 0.0005 (6Z,9Z)-octadecadienoic acid + 0.0005 (6Z,9Z,12Z,15Z,18Z)-TPA + 0.0005 (6Z,9Z,12Z,15Z,18Z,21Z)-THA + 0.0005 (7Z)-octadecenoic acid + 0.0005 (7Z)-tetradecenoic acid + 0.0005 (9E)-tetradecenoic acid + 0.0005 (9Z,12Z,15Z,18Z)-TTA + 0.0005 (9Z,12Z,15Z,18Z,21Z)-TPA + 0.0005 10,13,16,19-docosatetraenoic acid + 0.0005 10,13,16-docosatriynoic acid + 0.0005 12,15,18,21-tetracosatetraenoic acid + 0.0005 13,16,19-docosatrienoic acid + 0.0005 7-palmitoleic acid + 0.0005 8,11-eicosadienoic acid + 0.0005 9-eicosenoic acid + 0.0005 9-heptadecylenic acid + 0.0011 adrenic acid + 0.0709 arachidonate + 0.0005 behenic acid + 0.0005 cerotic acid + 0.0005 cis-cetoleic acid + 0.0005 cis-erucic acid + 0.0005 cis-gondoic acid + 0.0271 cis-vaccenic acid + 0.0252 DHA + 0.0228 dihomo-gamma-linolenate + 0.0056 DPA + 0.0005 eicosanoate + 0.0005 elaidate + 0.0109 EPA + 0.0036 gamma-linolenate + 0.0005 heneicosanoic acid + 0.0005 lauric acid + 0.0005 lignocerate + 0.2479 linoleate + 0.0047 linolenate + 0.0005 margaric acid + 0.0005 mead acid + 0.0054 myristic acid + 0.0005 nervonic acid + 0.0005 nonadecylic acid + 0.1143 oleate + 0.0178 omega-3-arachidonic acid + 0.2781 palmitate + 0.0105 palmitolate + 0.0005 pentadecylic acid + 0.0005 physeteric acid + 0.1271 stearate + 0.0026 stearidonic acid + 0.0005 tricosanoic acid + 0.0005 tridecylic acid + 0.0005 ximenic acid | cytosol | - | - | 16137923
MAR00692 | fatty acid-LD-SM pool (liver tissue) <-> 0.002 (10Z)-heptadecenoic acid + 0.002 (11Z,14Z)-eicosadienoic acid + 0.002 (11Z,14Z,17Z)-eicosatrienoic acid + 0.002 (13Z)-eicosenoic acid + 0.002 (13Z)-octadecenoic acid + 0.002 (13Z,16Z)-docosadienoic acid + 0.002 (4Z,7Z,10Z,13Z,16Z)-DPA + 0.002 (6Z,9Z)-octadecadienoic acid + 0.002 (6Z,9Z,12Z,15Z,18Z)-TPA + 0.002 (6Z,9Z,12Z,15Z,18Z,21Z)-THA + 0.002 (7Z)-octadecenoic acid + 0.002 (7Z)-tetradecenoic acid + 0.002 (9E)-tetradecenoic acid + 0.002 (9Z,12Z,15Z,18Z)-TTA + 0.002 (9Z,12Z,15Z,18Z,21Z)-TPA + 0.002 10,13,16,19-docosatetraenoic acid + 0.002 10,13,16-docosatriynoic acid + 0.002 12,15,18,21-tetracosatetraenoic acid + 0.002 13,16,19-docosatrienoic acid + 0.002 7-palmitoleic acid + 0.002 8,11-eicosadienoic acid + 0.002 9-eicosenoic acid + 0.002 9-heptadecylenic acid + 0.002 adrenic acid + 0.0136 arachidonate + 0.002 behenic acid + 0.002 cerotic acid + 0.002 cis-cetoleic acid + 0.002 cis-erucic acid + 0.002 cis-gondoic acid + 0.0453 cis-vaccenic acid + 0.003 DHA + 0.002 dihomo-gamma-linolenate + 0.002 DPA + 0.002 eicosanoate + 0.002 elaidate + 0.0068 EPA + 0.002 gamma-linolenate + 0.002 heneicosanoic acid + 0.002 lauric acid + 0.002 lignocerate + 0.025 linoleate + 0.0075 linolenate + 0.002 margaric acid + 0.002 mead acid + 0.011 myristic acid + 0.002 nervonic acid + 0.002 nonadecylic acid + 0.061 oleate + 0.002 omega-3-arachidonic acid + 0.557 palmitate + 0.0358 palmitolate + 0.002 pentadecylic acid + 0.002 physeteric acid + 0.138 stearate + 0.002 stearidonic acid + 0.002 tricosanoic acid + 0.002 tridecylic acid + 0.002 ximenic acid | cytosol | - | - | 16137923
Fatty acid pool formation and breakdown | fatty acid pool <-> 0.0004 (10Z)-heptadecenoic acid + 0.0004 (11Z,14Z)-eicosadienoic acid + 0.0004 (11Z,14Z,17Z)-eicosatrienoic acid + 0.0004 (13Z)-eicosenoic acid + 0.0004 (13Z)-octadecenoic acid + 0.0004 (13Z,16Z)-docosadienoic acid + 0.0038 (4Z,7Z,10Z,13Z,16Z)-DPA + 0.0004 (6Z,9Z)-octadecadienoic acid + 0.0004 (6Z,9Z,12Z,15Z,18Z)-TPA + 0.0004 (6Z,9Z,12Z,15Z,18Z,21Z)-THA + 0.0004 (7Z)-octadecenoic acid + 0.0004 (7Z)-tetradecenoic acid + 0.0004 (9E)-tetradecenoic acid + 0.0004 (9Z,12Z,15Z,18Z)-TTA + 0.0004 (9Z,12Z,15Z,18Z,21Z)-TPA + 0.0004 10,13,16,19-docosatetraenoic acid + 0.0004 10,13,16-docosatriynoic acid + 0.0004 12,15,18,21-tetracosatetraenoic acid + 0.0004 13,16,19-docosatrienoic acid + 0.0004 7-palmitoleic acid + 0.0004 8,11-eicosadienoic acid + 0.0004 9-eicosenoic acid + 0.0004 9-heptadecylenic acid + 0.0014 adrenic acid + 0.1083 arachidonate + 0.0004 behenic acid + 0.0004 cerotic acid + 0.0004 cis-cetoleic acid + 0.0004 cis-erucic acid + 0.0004 cis-gondoic acid + 0.025 cis-vaccenic acid + 0.0278 DHA + 0.0215 dihomo-gamma-linolenate + 0.0059 DPA + 0.0004 eicosanoate + 0.0004 elaidate + 0.0116 EPA + 0.0029 gamma-linolenate + 0.0004 heneicosanoic acid + 0.0004 lauric acid + 0.0004 lignocerate + 0.1915 linoleate + 0.0084 linolenate + 0.0004 margaric acid + 0.0004 mead acid + 0.0133 myristic acid + 0.0004 nervonic acid + 0.0004 nonadecylic acid + 0.1545 oleate + 0.0115 omega-3-arachidonic acid + 0.222 palmitate + 0.0219 palmitolate + 0.0004 pentadecylic acid + 0.0004 physeteric acid + 0.1498 stearate + 0.0025 stearidonic acid + 0.0004 tricosanoic acid + 0.0004 tridecylic acid + 0.0004 ximenic acid | cytosol | - | - | -
MAR00686 | fatty acid-LD-TG2 pool (liver tissue) -> 0.0001 (10Z)-heptadecenoic acid + 0.0001 (11Z,14Z)-eicosadienoic acid + 0.0001 (11Z,14Z,17Z)-eicosatrienoic acid + 0.0001 (13Z)-eicosenoic acid + 0.0001 (13Z)-octadecenoic acid + 0.0001 (13Z,16Z)-docosadienoic acid + 0.0016 (4Z,7Z,10Z,13Z,16Z)-DPA + 0.0001 (6Z,9Z)-octadecadienoic acid + 0.0001 (6Z,9Z,12Z,15Z,18Z)-TPA + 0.0001 (6Z,9Z,12Z,15Z,18Z,21Z)-THA + 0.0001 (7Z)-octadecenoic acid + 0.0001 (7Z)-tetradecenoic acid + 0.0001 (9E)-tetradecenoic acid + 0.0001 (9Z,12Z,15Z,18Z)-TTA + 0.0001 (9Z,12Z,15Z,18Z,21Z)-TPA + 0.0001 10,13,16,19-docosatetraenoic acid + 0.0001 10,13,16-docosatriynoic acid + 0.0001 12,15,18,21-tetracosatetraenoic acid + 0.0001 13,16,19-docosatrienoic acid + 0.0001 7-palmitoleic acid + 0.0001 8,11-eicosadienoic acid + 0.0001 9-eicosenoic acid + 0.0001 9-heptadecylenic acid + 0.0032 adrenic acid + 0.0521 arachidonate + 0.0001 behenic acid + 0.0001 cerotic acid + 0.0001 cis-cetoleic acid + 0.0001 cis-erucic acid + 0.0001 cis-gondoic acid + 0.0217 cis-vaccenic acid + 0.0081 DHA + 0.0023 dihomo-gamma-linolenate + 0.0018 DPA + 0.0001 eicosanoate + 0.0001 elaidate + 0.0003 EPA + 0.003 gamma-linolenate + 0.0001 heneicosanoic acid + 0.0001 lauric acid + 0.0001 lignocerate + 0.281 linoleate + 0.0119 linolenate + 0.0001 margaric acid + 0.0001 mead acid + 0.0024 myristic acid + 0.0001 nervonic acid + 0.0001 nonadecylic acid + 0.4226 oleate + 0.0001 omega-3-arachidonic acid + 0.12 palmitate + 0.0229 palmitolate + 0.0001 pentadecylic acid + 0.0001 physeteric acid + 0.0384 stearate + 0.0025 stearidonic acid + 0.0001 tricosanoic acid + 0.0001 tridecylic acid + 0.0001 ximenic acid | cytosol | - | - | 16137923
MAR00687 | fatty acid-LD-TG3 pool (liver tissue) -> 0.0001 (10Z)-heptadecenoic acid + 0.0001 (11Z,14Z)-eicosadienoic acid + 0.0001 (11Z,14Z,17Z)-eicosatrienoic acid + 0.0001 (13Z)-eicosenoic acid + 0.0001 (13Z)-octadecenoic acid + 0.0001 (13Z,16Z)-docosadienoic acid + 0.0011 (4Z,7Z,10Z,13Z,16Z)-DPA + 0.0001 (6Z,9Z)-octadecadienoic acid + 0.0001 (6Z,9Z,12Z,15Z,18Z)-TPA + 0.0001 (6Z,9Z,12Z,15Z,18Z,21Z)-THA + 0.0001 (7Z)-octadecenoic acid + 0.0001 (7Z)-tetradecenoic acid + 0.0001 (9E)-tetradecenoic acid + 0.0001 (9Z,12Z,15Z,18Z)-TTA + 0.0001 (9Z,12Z,15Z,18Z,21Z)-TPA + 0.0001 10,13,16,19-docosatetraenoic acid + 0.0001 10,13,16-docosatriynoic acid + 0.0001 12,15,18,21-tetracosatetraenoic acid + 0.0001 13,16,19-docosatrienoic acid + 0.0001 7-palmitoleic acid + 0.0001 8,11-eicosadienoic acid + 0.0001 9-eicosenoic acid + 0.0001 9-heptadecylenic acid + 0.0022 adrenic acid + 0.0264 arachidonate + 0.0001 behenic acid + 0.0001 cerotic acid + 0.0001 cis-cetoleic acid + 0.0001 cis-erucic acid + 0.0001 cis-gondoic acid + 0.0194 cis-vaccenic acid + 0.0221 DHA + 0.0141 dihomo-gamma-linolenate + 0.0038 DPA + 0.0001 eicosanoate + 0.0001 elaidate + 0.0035 EPA + 0.0081 gamma-linolenate + 0.0001 heneicosanoic acid + 0.0001 lauric acid + 0.0001 lignocerate + 0.278 linoleate + 0.0023 linolenate + 0.0001 margaric acid + 0.0001 mead acid + 0.003 myristic acid + 0.0001 nervonic acid + 0.0001 nonadecylic acid + 0.4519 oleate + 0.0001 omega-3-arachidonic acid + 0.0849 palmitate + 0.014 palmitolate + 0.0001 pentadecylic acid + 0.0001 physeteric acid + 0.0584 stearate + 0.0026 stearidonic acid + 0.0001 tricosanoic acid + 0.0001 tridecylic acid + 0.0001 ximenic acid | cytosol | - | - | 16137923
MAR00689 | fatty acid-LD-PE pool (liver tissue) -> 0.0005 (10Z)-heptadecenoic acid + 0.0005 (11Z,14Z)-eicosadienoic acid + 0.0005 (11Z,14Z,17Z)-eicosatrienoic acid + 0.0005 (13Z)-eicosenoic acid + 0.0005 (13Z)-octadecenoic acid + 0.0005 (13Z,16Z)-docosadienoic acid + 0.0052 (4Z,7Z,10Z,13Z,16Z)-DPA + 0.0005 (6Z,9Z)-octadecadienoic acid + 0.0005 (6Z,9Z,12Z,15Z,18Z)-TPA + 0.0005 (6Z,9Z,12Z,15Z,18Z,21Z)-THA + 0.0005 (7Z)-octadecenoic acid + 0.0005 (7Z)-tetradecenoic acid + 0.0005 (9E)-tetradecenoic acid + 0.0005 (9Z,12Z,15Z,18Z)-TTA + 0.0005 (9Z,12Z,15Z,18Z,21Z)-TPA + 0.0005 10,13,16,19-docosatetraenoic acid + 0.0005 10,13,16-docosatriynoic acid + 0.0005 12,15,18,21-tetracosatetraenoic acid + 0.0005 13,16,19-docosatrienoic acid + 0.0005 7-palmitoleic acid + 0.0005 8,11-eicosadienoic acid + 0.0005 9-eicosenoic acid + 0.0005 9-heptadecylenic acid + 0.0007 adrenic acid + 0.2125 arachidonate + 0.0005 behenic acid + 0.0005 cerotic acid + 0.0005 cis-cetoleic acid + 0.0005 cis-erucic acid + 0.0005 cis-gondoic acid + 0.0285 cis-vaccenic acid + 0.0459 DHA + 0.0411 dihomo-gamma-linolenate + 0.0067 DPA + 0.0005 eicosanoate + 0.0005 elaidate + 0.0221 EPA + 0.0011 gamma-linolenate + 0.0005 heneicosanoic acid + 0.0005 lauric acid + 0.0005 lignocerate + 0.1312 linoleate + 0.0166 linolenate + 0.0005 margaric acid + 0.0005 mead acid + 0.0319 myristic acid + 0.0005 nervonic acid + 0.0005 nonadecylic acid + 0.0619 oleate + 0.0163 omega-3-arachidonic acid + 0.1243 palmitate + 0.0327 palmitolate + 0.0005 pentadecylic acid + 0.0005 physeteric acid + 0.1983 stearate + 0.0025 stearidonic acid + 0.0005 tricosanoic acid + 0.0005 tridecylic acid + 0.0005 ximenic acid | cytosol | - | - | 16137923
MAR00690 | fatty acid-LD-PS pool (liver tissue) -> 0.0005 (10Z)-heptadecenoic acid + 0.0005 (11Z,14Z)-eicosadienoic acid + 0.0005 (11Z,14Z,17Z)-eicosatrienoic acid + 0.0005 (13Z)-eicosenoic acid + 0.0005 (13Z)-octadecenoic acid + 0.0005 (13Z,16Z)-docosadienoic acid + 0.0055 (4Z,7Z,10Z,13Z,16Z)-DPA + 0.0005 (6Z,9Z)-octadecadienoic acid + 0.0005 (6Z,9Z,12Z,15Z,18Z)-TPA + 0.0005 (6Z,9Z,12Z,15Z,18Z,21Z)-THA + 0.0005 (7Z)-octadecenoic acid + 0.0005 (7Z)-tetradecenoic acid + 0.0005 (9E)-tetradecenoic acid + 0.0005 (9Z,12Z,15Z,18Z)-TTA + 0.0005 (9Z,12Z,15Z,18Z,21Z)-TPA + 0.0005 10,13,16,19-docosatetraenoic acid + 0.0005 10,13,16-docosatriynoic acid + 0.0005 12,15,18,21-tetracosatetraenoic acid + 0.0005 13,16,19-docosatrienoic acid + 0.0005 7-palmitoleic acid + 0.0005 8,11-eicosadienoic acid + 0.0005 9-eicosenoic acid + 0.0005 9-heptadecylenic acid + 0.0043 adrenic acid + 0.2005 arachidonate + 0.0005 behenic acid + 0.0005 cerotic acid + 0.0005 cis-cetoleic acid + 0.0005 cis-erucic acid + 0.0005 cis-gondoic acid + 0.0131 cis-vaccenic acid + 0.0931 DHA + 0.0089 dihomo-gamma-linolenate + 0.0329 DPA + 0.0005 eicosanoate + 0.0005 elaidate + 0.0286 EPA + 0.0011 gamma-linolenate + 0.0005 heneicosanoic acid + 0.0005 lauric acid + 0.0005 lignocerate + 0.0177 linoleate + 0.0035 linolenate + 0.0005 margaric acid + 0.0005 mead acid + 0.0055 myristic acid + 0.0005 nervonic acid + 0.0005 nonadecylic acid + 0.0323 oleate + 0.0174 omega-3-arachidonic acid + 0.0337 palmitate + 0.0058 palmitolate + 0.0005 pentadecylic acid + 0.0005 physeteric acid + 0.4731 stearate + 0.0025 stearidonic acid + 0.0005 tricosanoic acid + 0.0005 tridecylic acid + 0.0005 ximenic acid | cytosol | - | - | 16137923
MAR00691 | fatty acid-LD-PI pool (liver tissue) -> 0.0005 (10Z)-heptadecenoic acid + 0.0005 (11Z,14Z)-eicosadienoic acid + 0.0005 (11Z,14Z,17Z)-eicosatrienoic acid + 0.0005 (13Z)-eicosenoic acid + 0.0005 (13Z)-octadecenoic acid + 0.0005 (13Z,16Z)-docosadienoic acid + 0.0124 (4Z,7Z,10Z,13Z,16Z)-DPA + 0.0005 (6Z,9Z)-octadecadienoic acid + 0.0005 (6Z,9Z,12Z,15Z,18Z)-TPA + 0.0005 (6Z,9Z,12Z,15Z,18Z,21Z)-THA + 0.0005 (7Z)-octadecenoic acid + 0.0005 (7Z)-tetradecenoic acid + 0.0005 (9E)-tetradecenoic acid + 0.0005 (9Z,12Z,15Z,18Z)-TTA + 0.0005 (9Z,12Z,15Z,18Z,21Z)-TPA + 0.0005 10,13,16,19-docosatetraenoic acid + 0.0005 10,13,16-docosatriynoic acid + 0.0005 12,15,18,21-tetracosatetraenoic acid + 0.0005 13,16,19-docosatrienoic acid + 0.0005 7-palmitoleic acid + 0.0005 8,11-eicosadienoic acid + 0.0005 9-eicosenoic acid + 0.0005 9-heptadecylenic acid + 0.0031 adrenic acid + 0.2118 arachidonate + 0.0005 behenic acid + 0.0005 cerotic acid + 0.0005 cis-cetoleic acid + 0.0005 cis-erucic acid + 0.0005 cis-gondoic acid + 0.0266 cis-vaccenic acid + 0.0269 DHA + 0.0228 dihomo-gamma-linolenate + 0.0101 DPA + 0.0005 eicosanoate + 0.0005 elaidate + 0.0043 EPA + 0.0012 gamma-linolenate + 0.0005 heneicosanoic acid + 0.0005 lauric acid + 0.0005 lignocerate + 0.0678 linoleate + 0.0019 linolenate + 0.0005 margaric acid + 0.0005 mead acid + 0.0056 myristic acid + 0.0005 nervonic acid + 0.0005 nonadecylic acid + 0.136 oleate + 0.0179 omega-3-arachidonic acid + 0.0678 palmitate + 0.0053 palmitolate + 0.0005 pentadecylic acid + 0.0005 physeteric acid + 0.3553 stearate + 0.0027 stearidonic acid + 0.0005 tricosanoic acid + 0.0005 tridecylic acid + 0.0005 ximenic acid | cytosol | - | - | 16137923
MAR01185 | 4(R)-hydroxy-dodec-(6Z)-enoate + CoA -> (2E)-dodecenoyl-CoA + H+ + O2 | mitochondria | - | - | -
MAR01227 | 4(S)-hydroxy-dodec-(6Z)-enoate + CoA -> (2E)-dodecenoyl-CoA + H+ + O2 | mitochondria | - | - | -
MAR05233 | HDL remnant -> 2 apoA1 + 30 H+ + 90 PC-LD pool + 25 PE-LD pool + 30 PS-LD pool + 75 SM pool | lysosome | - | - | -
MAR05234 | 2 apoA1 + 20 cholesterol + 160 cholesterol-ester pool + 30 H+ + 90 PC-LD pool + 25 PE-LD pool + 30 PS-LD pool + 75 SM pool -> HDL | endoplasmic reticulum | - | - | -
MAR05238 | LDL remnant -> 25 2-lysolecithin pool + apoB100 + 110 CDP-diacylglycerol-LD-PI pool + 220 H+ + 425 PC-LD pool + 30 PE-LD pool + 160 SM pool | lysosome | - | - | -
MAR05239 | 25 2-lysolecithin pool + apoB100 + 110 CDP-diacylglycerol-LD-PI pool + 680 cholesterol + 1515 cholesterol-ester pool + 220 H+ + 425 PC-LD pool + 30 PE-LD pool + 160 SM pool -> LDL | endoplasmic reticulum | - | - | -
MAR05243 | VLDL remnant -> 165 2-lysolecithin pool + apoB100 + 7 apoE + 500 cholesterol + 1645 cholesterol-ester pool + H+ + 2165 PC-LD pool + 185 PE-LD pool + PI pool + 755 SM pool | lysosome | - | - | -
cholesterol-ester pool formation and breakdown | cholesterol-ester pool <-> 0.0004 cholesterol-ester-10,13,16,19-docosa + 0.0004 cholesterol-ester-10,13,16-docosa + 0.0004 cholesterol-ester-10-hepta + 0.0004 cholesterol-ester-11,14,17-eico + 0.0004 cholesterol-ester-11,14-eicosa + 0.0004 cholesterol-ester-11-docose + 0.0004 cholesterol-ester-11-eico + 0.0004 cholesterol-ester-12,15,18,21-tetracosa + 0.0004 cholesterol-ester-13,16,19-doco + 0.0004 cholesterol-ester-13,16-docosa + 0.0004 cholesterol-ester-13-docose + 0.0004 cholesterol-ester-13-eicose + 0.0004 cholesterol-ester-13-octade + 0.0004 cholesterol-ester-15-tetra + 0.0278 cholesterol-ester-4,7,10,13,16,19-doco + 0.0038 cholesterol-ester-4,7,10,13,16-docosa + 0.0116 cholesterol-ester-5,8,11,14,17-eico + 0.0004 cholesterol-ester-5,8,11-eico + 0.0004 cholesterol-ester-5-tetra + 0.0004 cholesterol-ester-6,9,12,15,18,21-tetra + 0.0004 cholesterol-ester-6,9,12,15,18-tetraco + 0.0025 cholesterol-ester-6,9,12,15-octa + 0.0004 cholesterol-ester-6,9-octa + 0.0059 cholesterol-ester-7,10,13,16,19-docosa + 0.0014 cholesterol-ester-7,10,13,16-docosa + 0.0004 cholesterol-ester-7-hexa + 0.0004 cholesterol-ester-7-octade + 0.0004 cholesterol-ester-7-tetrade + 0.0115 cholesterol-ester-8,11,14,17-eico + 0.0004 cholesterol-ester-8,11-eico + 0.0004 cholesterol-ester-9,12,15,18,21-tetra + 0.0004 cholesterol-ester-9,12,15,18-tetraco + 0.0004 cholesterol-ester-9-eicose + 0.0004 cholesterol-ester-9-heptade + 0.0004 cholesterol-ester-9-octa + 0.0004 cholesterol-ester-9-tetrade + 0.1083 cholesterol-ester-arach + 0.025 cholesterol-ester-cis-vac + 0.0215 cholesterol-ester-dihomo-gamma + 0.0004 cholesterol-ester-docosa + 0.0004 cholesterol-ester-eico + 0.0029 cholesterol-ester-gamma-lin + 0.0004 cholesterol-ester-heneico + 0.0004 cholesterol-ester-hepta + 0.0004 cholesterol-ester-hexacosa + 0.0004 cholesterol-ester-hexecose + 0.0004 cholesterol-ester-laur + 0.1915 cholesterol-ester-lin + 0.0084 cholesterol-ester-linolen + 0.0133 cholesterol-ester-myrist + 0.0004 cholesterol-ester-nanode + 0.1545 cholesterol-ester-ol + 0.222 cholesterol-ester-palm + 0.0219 cholesterol-ester-palmn + 0.0004 cholesterol-ester-penta + 0.1498 cholesterol-ester-stea + 0.0004 cholesterol-ester-tetraco + 0.0004 cholesterol-ester-trico + 0.0004 cholesterol-ester-tridec | lysosome | - | - | -
MAR05244 | 165 2-lysolecithin pool + apoB100 + 7 apoE + 500 cholesterol + 1645 cholesterol-ester pool + H+ + 2165 PC-LD pool + 185 PE-LD pool + PI pool + 755 SM pool + 10385 TAG-VLDL pool -> VLDL | endoplasmic reticulum | - | - | -
MAR05247 | chylomicron remnant -> 2-lysolecithin pool + apoB48 + apoE + 2 cholesterol + 3 cholesterol-ester pool + 2 H+ + PC-LD pool + PE-LD pool + PI pool + PS-LD pool + SM pool + 90 TAG-chylomicron pool | lysosome | - | - | -
MAR05257 | fatty acid-LD-PC pool (liver tissue) -> 0.0005 (10Z)-heptadecenoic acid + 0.0005 (11Z,14Z)-eicosadienoic acid + 0.0005 (11Z,14Z,17Z)-eicosatrienoic acid + 0.0005 (13Z)-eicosenoic acid + 0.0005 (13Z)-octadecenoic acid + 0.0005 (13Z,16Z)-docosadienoic acid + 0.0039 (4Z,7Z,10Z,13Z,16Z)-DPA + 0.0005 (6Z,9Z)-octadecadienoic acid + 0.0005 (6Z,9Z,12Z,15Z,18Z)-TPA + 0.0005 (6Z,9Z,12Z,15Z,18Z,21Z)-THA + 0.0005 (7Z)-octadecenoic acid + 0.0005 (7Z)-tetradecenoic acid + 0.0005 (9E)-tetradecenoic acid + 0.0005 (9Z,12Z,15Z,18Z)-TTA + 0.0005 (9Z,12Z,15Z,18Z,21Z)-TPA + 0.0005 10,13,16,19-docosatetraenoic acid + 0.0005 10,13,16-docosatriynoic acid + 0.0005 12,15,18,21-tetracosatetraenoic acid + 0.0005 13,16,19-docosatrienoic acid + 0.0005 7-palmitoleic acid + 0.0005 8,11-eicosadienoic acid + 0.0005 9-eicosenoic acid + 0.0005 9-heptadecylenic acid + 0.0011 adrenic acid + 0.0709 arachidonate + 0.0005 behenic acid + 0.0005 cerotic acid + 0.0005 cis-cetoleic acid + 0.0005 cis-erucic acid + 0.0005 cis-gondoic acid + 0.0271 cis-vaccenic acid + 0.0252 DHA + 0.0228 dihomo-gamma-linolenate + 0.0056 DPA + 0.0005 eicosanoate + 0.0005 elaidate + 0.0109 EPA + 0.0036 gamma-linolenate + 0.0005 heneicosanoic acid + 0.0005 lauric acid + 0.0005 lignocerate + 0.2479 linoleate + 0.0047 linolenate + 0.0005 margaric acid + 0.0005 mead acid + 0.0054 myristic acid + 0.0005 nervonic acid + 0.0005 nonadecylic acid + 0.1143 oleate + 0.0178 omega-3-arachidonic acid + 0.2781 palmitate + 0.0105 palmitolate + 0.0005 pentadecylic acid + 0.0005 physeteric acid + 0.1271 stearate + 0.0026 stearidonic acid + 0.0005 tricosanoic acid + 0.0005 tridecylic acid + 0.0005 ximenic acid | endoplasmic reticulum | - | - | 16137923
Fatty acid pool formation and breakdown | fatty acid pool <-> 0.0004 (10Z)-heptadecenoic acid + 0.0004 (11Z,14Z)-eicosadienoic acid + 0.0004 (11Z,14Z,17Z)-eicosatrienoic acid + 0.0004 (13Z)-eicosenoic acid + 0.0004 (13Z)-octadecenoic acid + 0.0004 (13Z,16Z)-docosadienoic acid + 0.0038 (4Z,7Z,10Z,13Z,16Z)-DPA + 0.0004 (6Z,9Z)-octadecadienoic acid + 0.0004 (6Z,9Z,12Z,15Z,18Z)-TPA + 0.0004 (6Z,9Z,12Z,15Z,18Z,21Z)-THA + 0.0004 (7Z)-octadecenoic acid + 0.0004 (7Z)-tetradecenoic acid + 0.0004 (9E)-tetradecenoic acid + 0.0004 (9Z,12Z,15Z,18Z)-TTA + 0.0004 (9Z,12Z,15Z,18Z,21Z)-TPA + 0.0004 10,13,16,19-docosatetraenoic acid + 0.0004 10,13,16-docosatriynoic acid + 0.0004 12,15,18,21-tetracosatetraenoic acid + 0.0004 13,16,19-docosatrienoic acid + 0.0004 7-palmitoleic acid + 0.0004 8,11-eicosadienoic acid + 0.0004 9-eicosenoic acid + 0.0004 9-heptadecylenic acid + 0.0014 adrenic acid + 0.1083 arachidonate + 0.0004 behenic acid + 0.0004 cerotic acid + 0.0004 cis-cetoleic acid + 0.0004 cis-erucic acid + 0.0004 cis-gondoic acid + 0.025 cis-vaccenic acid + 0.0278 DHA + 0.0215 dihomo-gamma-linolenate + 0.0059 DPA + 0.0004 eicosanoate + 0.0004 elaidate + 0.0116 EPA + 0.0029 gamma-linolenate + 0.0004 heneicosanoic acid + 0.0004 lauric acid + 0.0004 lignocerate + 0.1915 linoleate + 0.0084 linolenate + 0.0004 margaric acid + 0.0004 mead acid + 0.0133 myristic acid + 0.0004 nervonic acid + 0.0004 nonadecylic acid + 0.1545 oleate + 0.0115 omega-3-arachidonic acid + 0.222 palmitate + 0.0219 palmitolate + 0.0004 pentadecylic acid + 0.0004 physeteric acid + 0.1498 stearate + 0.0025 stearidonic acid + 0.0004 tricosanoic acid + 0.0004 tridecylic acid + 0.0004 ximenic acid | endoplasmic reticulum | - | - | -
MAR09022 | TAG-extraction -> 0.5 TAG-chylomicron pool + 0.5 TAG-VLDL pool | extracellular | - | - | -
MAR00031 | 0.19 1,2-diacylglycerol-LD-TAG pool + 0.0014 1-acyl-PE pool + 0.0024 1-radyl-2-acyl-sn-glycero-3-phosphocholine + 0.0006 2-lysolecithin pool + 0.005 cholesterol + 0.34 cholesterol-ester pool + 0.0008 O-1-alk-1-enyl-2-acyl-sn-glycero-3-phosphoethanolamine + 0.0092 PC-LD pool + 0.0034 PE-LD pool + 0.0016 PI pool + 0.0002 PS-LD pool + 0.0004 SM pool + 0.44 TAG-LD pool + 0.005 fatty acid pool -> lipid droplet | cytosol | - | PLIN3 or FITM1 or PLIN2 or PLIN1 or PLIN4 or BSCL2 or FITM2 | -
1-acylglycerol-3-phosphate pool formation and breakdown | 1-acylglycerol-3P pool <-> 0.0004 1-acylglycerol-3P-10,13,16,19-doco + 0.0004 1-acylglycerol-3P-10,13,16-docosa + 0.0004 1-acylglycerol-3P-10-heptade + 0.0004 1-acylglycerol-3P-11,14,17-eico + 0.0004 1-acylglycerol-3P-11,14-eicosa + 0.0004 1-acylglycerol-3P-11-docose + 0.0004 1-acylglycerol-3P-11-eico + 0.0004 1-acylglycerol-3P-12,15,18,21-tetra + 0.0004 1-acylglycerol-3P-13,16,19-doco + 0.0004 1-acylglycerol-3P-13,16-docosa + 0.0004 1-acylglycerol-3P-13-docose + 0.0004 1-acylglycerol-3P-13-eicose + 0.0004 1-acylglycerol-3P-13-octade + 0.0004 1-acylglycerol-3P-15-tetra + 0.0278 1-acylglycerol-3P-4,7,10,13,16,19-doco + 0.0038 1-acylglycerol-3P-4,7,10,13,16-docosa + 0.0116 1-acylglycerol-3P-5,8,11,14,17-eico + 0.0004 1-acylglycerol-3P-5,8,11-eico + 0.0004 1-acylglycerol-3P-5-tetrade + 0.0004 1-acylglycerol-3P-6,9,12,15,18,21-tetra + 0.0004 1-acylglycerol-3P-6,9,12,15,18-tetraco + 0.0025 1-acylglycerol-3P-6,9,12,15-octa + 0.0004 1-acylglycerol-3P-6,9-octa + 0.0059 1-acylglycerol-3P-7,10,13,16,19-docosa + 0.0014 1-acylglycerol-3P-7,10,13,16-docosa + 0.0004 1-acylglycerol-3P-7-hexade + 0.0004 1-acylglycerol-3P-7-octade + 0.0004 1-acylglycerol-3P-7-tetrade + 0.0115 1-acylglycerol-3P-8,11,14,17-eico + 0.0004 1-acylglycerol-3P-8,11-eico + 0.0004 1-acylglycerol-3P-9,12,15,18,21-tetra + 0.0004 1-acylglycerol-3P-9,12,15,18-tetraco + 0.0004 1-acylglycerol-3P-9-eicose + 0.0004 1-acylglycerol-3P-9-heptade + 0.0004 1-acylglycerol-3P-9-octade + 0.0004 1-acylglycerol-3P-9-tetrade + 0.1083 1-acylglycerol-3P-arach + 0.025 1-acylglycerol-3P-cis-vac + 0.0215 1-acylglycerol-3P-dihomo-gamma + 0.0004 1-acylglycerol-3P-docosa + 0.0004 1-acylglycerol-3P-eico + 0.0029 1-acylglycerol-3P-gamma-lin + 0.0004 1-acylglycerol-3P-heneico + 0.0004 1-acylglycerol-3P-heptade + 0.0004 1-acylglycerol-3P-hexacosa + 0.0004 1-acylglycerol-3P-hexecose + 0.0004 1-acylglycerol-3P-laur + 0.1915 1-acylglycerol-3P-lin + 0.0084 1-acylglycerol-3P-linolen + 0.0133 1-acylglycerol-3P-myrist + 0.0004 1-acylglycerol-3P-nanode + 0.1545 1-acylglycerol-3P-ol + 0.222 1-acylglycerol-3P-palm + 0.0219 1-acylglycerol-3P-palmn + 0.0004 1-acylglycerol-3P-pentade + 0.1498 1-acylglycerol-3P-stea + 0.0004 1-acylglycerol-3P-tetraco + 0.0004 1-acylglycerol-3P-trico + 0.0004 1-acylglycerol-3P-tridec | cytosol | - | - | -
MAR00555 | 0.0001 1-acylglycerol-3P-10,13,16,19-doco + 0.0001 1-acylglycerol-3P-10,13,16-docosa + 0.0001 1-acylglycerol-3P-10-heptade + 0.0001 1-acylglycerol-3P-11,14,17-eico + 0.0001 1-acylglycerol-3P-11,14-eicosa + 0.0001 1-acylglycerol-3P-11-docose + 0.0001 1-acylglycerol-3P-11-eico + 0.0001 1-acylglycerol-3P-12,15,18,21-tetra + 0.0001 1-acylglycerol-3P-13,16,19-doco + 0.0001 1-acylglycerol-3P-13,16-docosa + 0.0001 1-acylglycerol-3P-13-docose + 0.0001 1-acylglycerol-3P-13-eicose + 0.0001 1-acylglycerol-3P-13-octade + 0.0001 1-acylglycerol-3P-15-tetra + 0.0005 1-acylglycerol-3P-4,7,10,13,16,19-doco + 0.0001 1-acylglycerol-3P-4,7,10,13,16-docosa + 0.0013 1-acylglycerol-3P-5,8,11,14,17-eico + 0.0001 1-acylglycerol-3P-5,8,11-eico + 0.0001 1-acylglycerol-3P-5-tetrade + 0.0001 1-acylglycerol-3P-6,9,12,15,18,21-tetra + 0.0001 1-acylglycerol-3P-6,9,12,15,18-tetraco + 0.0028 1-acylglycerol-3P-6,9,12,15-octa + 0.0001 1-acylglycerol-3P-6,9-octa + 0.0017 1-acylglycerol-3P-7,10,13,16,19-docosa + 0.0001 1-acylglycerol-3P-7,10,13,16-docosa + 0.0286 1-acylglycerol-3P-7-hexade + 0.0001 1-acylglycerol-3P-7-octade + 0.0001 1-acylglycerol-3P-7-tetrade + 0.0001 1-acylglycerol-3P-8,11,14,17-eico + 0.0001 1-acylglycerol-3P-8,11-eico + 0.0001 1-acylglycerol-3P-9,12,15,18,21-tetra + 0.0001 1-acylglycerol-3P-9,12,15,18-tetraco + 0.0001 1-acylglycerol-3P-9-eicose + 0.0001 1-acylglycerol-3P-9-heptade + 0.0001 1-acylglycerol-3P-9-octade + 0.0001 1-acylglycerol-3P-9-tetrade + 0.0024 1-acylglycerol-3P-arach + 0.0208 1-acylglycerol-3P-cis-vac + 0.0013 1-acylglycerol-3P-dihomo-gamma + 0.0001 1-acylglycerol-3P-docosa + 0.0001 1-acylglycerol-3P-eico + 0.0048 1-acylglycerol-3P-gamma-lin + 0.0001 1-acylglycerol-3P-heneico + 0.0001 1-acylglycerol-3P-heptade + 0.0001 1-acylglycerol-3P-hexacosa + 0.0001 1-acylglycerol-3P-hexecose + 0.0001 1-acylglycerol-3P-laur + 0.0741 1-acylglycerol-3P-lin + 0.0037 1-acylglycerol-3P-linolen + 0.0096 1-acylglycerol-3P-myrist + 0.0001 1-acylglycerol-3P-nanode + 0.122 1-acylglycerol-3P-ol + 0.64 1-acylglycerol-3P-palm + 0.0001 1-acylglycerol-3P-palmn + 0.0001 1-acylglycerol-3P-pentade + 0.082 1-acylglycerol-3P-stea + 0.0001 1-acylglycerol-3P-tetraco + 0.0001 1-acylglycerol-3P-trico + 0.0001 1-acylglycerol-3P-tridec -> 1-acylglycerol-3P-LD-TG1 pool (liver tissue) | cytosol | - | - | 16137923
MAR00556 | 0.0005 1-acylglycerol-3P-10,13,16,19-doco + 0.0005 1-acylglycerol-3P-10,13,16-docosa + 0.0005 1-acylglycerol-3P-10-heptade + 0.0005 1-acylglycerol-3P-11,14,17-eico + 0.0005 1-acylglycerol-3P-11,14-eicosa + 0.0005 1-acylglycerol-3P-11-docose + 0.0005 1-acylglycerol-3P-11-eico + 0.0005 1-acylglycerol-3P-12,15,18,21-tetra + 0.0005 1-acylglycerol-3P-13,16,19-doco + 0.0005 1-acylglycerol-3P-13,16-docosa + 0.0005 1-acylglycerol-3P-13-docose + 0.0005 1-acylglycerol-3P-13-eicose + 0.0005 1-acylglycerol-3P-13-octade + 0.0005 1-acylglycerol-3P-15-tetra + 0.0252 1-acylglycerol-3P-4,7,10,13,16,19-doco + 0.0039 1-acylglycerol-3P-4,7,10,13,16-docosa + 0.0109 1-acylglycerol-3P-5,8,11,14,17-eico + 0.0005 1-acylglycerol-3P-5,8,11-eico + 0.0005 1-acylglycerol-3P-5-tetrade + 0.0005 1-acylglycerol-3P-6,9,12,15,18,21-tetra + 0.0005 1-acylglycerol-3P-6,9,12,15,18-tetraco + 0.0026 1-acylglycerol-3P-6,9,12,15-octa + 0.0005 1-acylglycerol-3P-6,9-octa + 0.0056 1-acylglycerol-3P-7,10,13,16,19-docosa + 0.0011 1-acylglycerol-3P-7,10,13,16-docosa + 0.0105 1-acylglycerol-3P-7-hexade + 0.0005 1-acylglycerol-3P-7-octade + 0.0005 1-acylglycerol-3P-7-tetrade + 0.0178 1-acylglycerol-3P-8,11,14,17-eico + 0.0005 1-acylglycerol-3P-8,11-eico + 0.0005 1-acylglycerol-3P-9,12,15,18,21-tetra + 0.0005 1-acylglycerol-3P-9,12,15,18-tetraco + 0.0005 1-acylglycerol-3P-9-eicose + 0.0005 1-acylglycerol-3P-9-heptade + 0.0005 1-acylglycerol-3P-9-octade + 0.0005 1-acylglycerol-3P-9-tetrade + 0.0709 1-acylglycerol-3P-arach + 0.0271 1-acylglycerol-3P-cis-vac + 0.0228 1-acylglycerol-3P-dihomo-gamma + 0.0005 1-acylglycerol-3P-docosa + 0.0005 1-acylglycerol-3P-eico + 0.0036 1-acylglycerol-3P-gamma-lin + 0.0005 1-acylglycerol-3P-heneico + 0.0005 1-acylglycerol-3P-heptade + 0.0005 1-acylglycerol-3P-hexacosa + 0.0005 1-acylglycerol-3P-hexecose + 0.0005 1-acylglycerol-3P-laur + 0.2479 1-acylglycerol-3P-lin + 0.0047 1-acylglycerol-3P-linolen + 0.0054 1-acylglycerol-3P-myrist + 0.0005 1-acylglycerol-3P-nanode + 0.1143 1-acylglycerol-3P-ol + 0.2781 1-acylglycerol-3P-palm + 0.0005 1-acylglycerol-3P-palmn + 0.0005 1-acylglycerol-3P-pentade + 0.1271 1-acylglycerol-3P-stea + 0.0005 1-acylglycerol-3P-tetraco + 0.0005 1-acylglycerol-3P-trico + 0.0005 1-acylglycerol-3P-tridec -> 1-acylglycerol-3P-LD-PC pool (liver tissue) | cytosol | - | - | 16137924
MAR00557 | 0.0005 1-acylglycerol-3P-10,13,16,19-doco + 0.0005 1-acylglycerol-3P-10,13,16-docosa + 0.0005 1-acylglycerol-3P-10-heptade + 0.0005 1-acylglycerol-3P-11,14,17-eico + 0.0005 1-acylglycerol-3P-11,14-eicosa + 0.0005 1-acylglycerol-3P-11-docose + 0.0005 1-acylglycerol-3P-11-eico + 0.0005 1-acylglycerol-3P-12,15,18,21-tetra + 0.0005 1-acylglycerol-3P-13,16,19-doco + 0.0005 1-acylglycerol-3P-13,16-docosa + 0.0005 1-acylglycerol-3P-13-docose + 0.0005 1-acylglycerol-3P-13-eicose + 0.0005 1-acylglycerol-3P-13-octade + 0.0005 1-acylglycerol-3P-15-tetra + 0.0459 1-acylglycerol-3P-4,7,10,13,16,19-doco + 0.0052 1-acylglycerol-3P-4,7,10,13,16-docosa + 0.0221 1-acylglycerol-3P-5,8,11,14,17-eico + 0.0005 1-acylglycerol-3P-5,8,11-eico + 0.0005 1-acylglycerol-3P-5-tetrade + 0.0005 1-acylglycerol-3P-6,9,12,15,18,21-tetra + 0.0005 1-acylglycerol-3P-6,9,12,15,18-tetraco + 0.0025 1-acylglycerol-3P-6,9,12,15-octa + 0.0005 1-acylglycerol-3P-6,9-octa + 0.0067 1-acylglycerol-3P-7,10,13,16,19-docosa + 0.0007 1-acylglycerol-3P-7,10,13,16-docosa + 0.0327 1-acylglycerol-3P-7-hexade + 0.0005 1-acylglycerol-3P-7-octade + 0.0005 1-acylglycerol-3P-7-tetrade + 0.0163 1-acylglycerol-3P-8,11,14,17-eico + 0.0005 1-acylglycerol-3P-8,11-eico + 0.0005 1-acylglycerol-3P-9,12,15,18,21-tetra + 0.0005 1-acylglycerol-3P-9,12,15,18-tetraco + 0.0005 1-acylglycerol-3P-9-eicose + 0.0005 1-acylglycerol-3P-9-heptade + 0.0005 1-acylglycerol-3P-9-octade + 0.0005 1-acylglycerol-3P-9-tetrade + 0.2125 1-acylglycerol-3P-arach + 0.0285 1-acylglycerol-3P-cis-vac + 0.0411 1-acylglycerol-3P-dihomo-gamma + 0.0005 1-acylglycerol-3P-docosa + 0.0005 1-acylglycerol-3P-eico + 0.0011 1-acylglycerol-3P-gamma-lin + 0.0005 1-acylglycerol-3P-heneico + 0.0005 1-acylglycerol-3P-heptade + 0.0005 1-acylglycerol-3P-hexacosa + 0.0005 1-acylglycerol-3P-hexecose + 0.0005 1-acylglycerol-3P-laur + 0.1312 1-acylglycerol-3P-lin + 0.0166 1-acylglycerol-3P-linolen + 0.0319 1-acylglycerol-3P-myrist + 0.0005 1-acylglycerol-3P-nanode + 0.0619 1-acylglycerol-3P-ol + 0.1243 1-acylglycerol-3P-palm + 0.0005 1-acylglycerol-3P-palmn + 0.0005 1-acylglycerol-3P-pentade + 0.1983 1-acylglycerol-3P-stea + 0.0005 1-acylglycerol-3P-tetraco + 0.0005 1-acylglycerol-3P-trico + 0.0005 1-acylglycerol-3P-tridec -> 1-acylglycerol-3P-LD-PE pool (liver tissue) | cytosol | - | - | 16137925